One subsystem of BiGGr 2861806_3, a genome-scale metabolic model of Escherichia coli O141:H4 (genome 2861806.3): 29 reactions and 10 genes.
The model file names no subsystems; reactions are grouped by the subsystem or pathway that their identifiers have in BiGG, VMH, KEGG or MetaCyc, so a group may be only a fragment of its pathway.

1. 3-cis-2-trans-enoyl-CoA isomerase, EC 5.3.3.8
   oleoyl-CoA(4-) <-> trans-2-octadecenoyl-CoA(4-)  (cytosol)
   Genes: KGFGGBIC_04721

2. 3-hydroxyacyl-CoA dehydratase (3-hydroxyoctadecanoyl-CoA), EC 4.2.1.134, 4.2.1.17
   (3S)-3-hydroxyoctadecanoyl-CoA(4-) <-> H2O + trans-2-octadecenoyl-CoA(4-)  (cytosol)
   Genes: KGFGGBIC_01473 or KGFGGBIC_04721

3. 3-cis-2-trans-enoyl-CoA isomerase, EC 5.3.3.8
   (9Z)-myristoleoyl-CoA(4-) <-> trans-tetradec-2-enoyl-CoA(4-)  (cytosol)
   Genes: KGFGGBIC_04721

4. 3-hydroxyacyl-CoA dehydratase (3-hydroxytetradecanoyl-CoA), EC 4.2.1.17, 4.2.1.74
   (S)-3-hydroxytetradecanoyl-CoA(4-) <-> H2O + trans-tetradec-2-enoyl-CoA(4-)  (cytosol)
   Genes: KGFGGBIC_01473 or KGFGGBIC_04721

5. 3-cis-2-trans-enoyl-CoA isomerase, EC 5.3.3.8
   palmitoleoyl-CoA(4-) <-> (E)-hexadec-2-enoyl-CoA(4-)  (cytosol)
   Genes: KGFGGBIC_04721

6. 3-hydroxyacyl-CoA dehydratase (3-hydroxyhexadecanoyl-CoA), EC 4.2.1.17, 4.2.1.74
   (S)-3-hydroxypalmitoyl-CoA(4-) <-> H2O + (E)-hexadec-2-enoyl-CoA(4-)  (cytosol)
   Genes: KGFGGBIC_01473 or KGFGGBIC_04721

7. 3-hydroxyacyl-CoA dehydratase (3-hydroxydecanoyl-CoA), EC 4.2.1.17, 4.2.1.74
   (S)-3-hydroxydecanoyl-CoA(4-) <-> trans-dec-2-enoyl-CoA(4-) + H2O  (cytosol)
   Genes: KGFGGBIC_01473 or KGFGGBIC_04721

8. acetyl-CoA carboxylase, EC 6.4.1.2
   acetyl-CoA(4-) + ATP(4-) + hydrogencarbonate -> ADP(3-) + hydron + malonyl-CoA(5-) + phosphate  (cytosol)
   Genes: KGFGGBIC_01497 and KGFGGBIC_00444 and KGFGGBIC_00443 and KGFGGBIC_03878

9. 3-hydroxyacyl-CoA dehydrogenase (3-oxotetradecanoyl-CoA), EC 1.1.1.211, 1.1.1.35
   3-oxotetradecanoyl-CoA(4-) + hydron + NADH(2-) <-> (S)-3-hydroxytetradecanoyl-CoA(4-) + NAD(1-)  (cytosol)
   Genes: KGFGGBIC_04721 or KGFGGBIC_01473

10. 3-hydroxyacyl-CoA dehydrogenase (3-oxodecanoyl-CoA), EC 1.1.1.211, 1.1.1.35
   3-oxodecanoyl-CoA(4-) + hydron + NADH(2-) <-> (S)-3-hydroxydecanoyl-CoA(4-) + NAD(1-)  (cytosol)
   Genes: KGFGGBIC_04721 or KGFGGBIC_01473

11. 3-hydroxyacyl-CoA dehydrogenase (3-oxododecanoyl-CoA), EC 1.1.1.211, 1.1.1.35
   3-oxolauroyl-CoA(4-) + hydron + NADH(2-) <-> (S)-3-hydroxylauroyl-CoA(4-) + NAD(1-)  (cytosol)
   Genes: KGFGGBIC_04721 or KGFGGBIC_01473

12. 3-hydroxyacyl-CoA dehydratase (3-hydroxydodecanoyl-CoA), EC 4.2.1.17, 4.2.1.74
   (S)-3-hydroxylauroyl-CoA(4-) <-> trans-dodec-2-enoyl-CoA(4-) + H2O  (cytosol)
   Genes: KGFGGBIC_01473 or KGFGGBIC_04721

13. 3-hydroxyacyl-CoA dehydrogenase (3-oxohexadecanoyl-CoA), EC 1.1.1.211, 1.1.1.35
   3-oxopalmitoyl-CoA(4-) + hydron + NADH(2-) <-> (S)-3-hydroxypalmitoyl-CoA(4-) + NAD(1-)  (cytosol)
   Genes: KGFGGBIC_01473 or KGFGGBIC_04721

14. 3-hydroxyacyl-CoA dehydrogenase (acetoacetyl-CoA), EC 1.1.1.35
   acetoacetyl-CoA(4-) + hydron + NADH(2-) <-> (S)-3-hydroxybutanoyl-CoA(4-) + NAD(1-)  (cytosol)
   Genes: KGFGGBIC_04721 or KGFGGBIC_01473

15. 3-hydroxyacyl-CoA dehydratase (3-hydroxybutanoyl-CoA), EC 4.2.1.150, 4.2.1.17, 4.2.1.55
   (S)-3-hydroxybutanoyl-CoA(4-) <-> crotonoyl-CoA(4-) + H2O  (cytosol)
   Genes: KGFGGBIC_01473 or KGFGGBIC_04721

16. 3-hydroxyacyl-CoA dehydrogenase (3-oxohexanoyl-CoA), EC 1.1.1.211, 1.1.1.35
   3-oxohexanoyl-CoA(4-) + hydron + NADH(2-) <-> (S)-3-hydroxyhexanoyl-CoA(4-) + NAD(1-)  (cytosol)
   Genes: KGFGGBIC_04721 or KGFGGBIC_01473

17. 3-hydroxyacyl-CoA dehydratase (3-hydroxyhexanoyl-CoA), EC 4.2.1.17, 4.2.1.74
   (S)-3-hydroxyhexanoyl-CoA(4-) <-> H2O + trans-hex-2-enoyl-CoA(4-)  (cytosol)
   Genes: KGFGGBIC_01473 or KGFGGBIC_04721

18. 3-hydroxyacyl-CoA dehydrogenase (3-oxooctanoyl-CoA), EC 1.1.1.211, 1.1.1.35
   3-oxooctanoyl-CoA(4-) + hydron + NADH(2-) <-> (S)-3-hydroxyoctanoyl-CoA(4-) + NAD(1-)  (cytosol)
   Genes: KGFGGBIC_04721 or KGFGGBIC_01473

19. 3-hydroxyacyl-CoA dehydratase (3-hydroxyoctanoyl-CoA), EC 4.2.1.17, 4.2.1.74
   (S)-3-hydroxyoctanoyl-CoA(4-) <-> H2O + trans-oct-2-enoyl-CoA(4-)  (cytosol)
   Genes: KGFGGBIC_01473 or KGFGGBIC_04721

20. 3-hydroxyacyl-CoA dehydrogenase (3-oxooctadecanoyl-CoA), peroxisomal, EC 1.1.1.35
   3-oxooctadecanoyl-CoA(4-) + hydron + NADH(2-) <-> (3S)-3-hydroxyoctadecanoyl-CoA(4-) + NAD(1-)  (cytosol)
   Genes: KGFGGBIC_04721 or KGFGGBIC_01473

21. acetyl-CoA C-acyltransferase (tetradecanoyl-CoA) (r)
   acetyl-CoA(4-) + myristoyl-CoA(4-) <-> 3-oxopalmitoyl-CoA(4-) + coenzyme A(4-)  (cytosol)
   Genes: KGFGGBIC_01472 or KGFGGBIC_04722

22. acetyl-CoA C-acyltransferase (butanoyl-CoA) (r), EC 2.3.1.16, 2.3.1.9
   acetyl-CoA(4-) + butyryl-CoA(4-) <-> 3-oxohexanoyl-CoA(4-) + coenzyme A(4-)  (cytosol)
   Genes: KGFGGBIC_01472 or KGFGGBIC_04722

23. acetyl-CoA C-acyltransferase (hexanoyl-CoA) (r), EC 2.3.1.9
   acetyl-CoA(4-) + hexanoyl-CoA(4-) <-> 3-oxooctanoyl-CoA(4-) + coenzyme A(4-)  (cytosol)
   Genes: KGFGGBIC_01472 or KGFGGBIC_04722

24. acetyl-CoA C-acyltransferase (octanoyl-CoA) (r), EC 2.3.1.16, 2.3.1.9
   acetyl-CoA(4-) + octanoyl-CoA(4-) <-> 3-oxodecanoyl-CoA(4-) + coenzyme A(4-)  (cytosol)
   Genes: KGFGGBIC_01472 or KGFGGBIC_04722

25. acetyl-CoA C-acyltransferase (decanoyl-CoA) (r), EC 2.3.1.9
   acetyl-CoA(4-) + decanoyl-CoA(4-) <-> 3-oxolauroyl-CoA(4-) + coenzyme A(4-)  (cytosol)
   Genes: KGFGGBIC_04722 or KGFGGBIC_01472

26. acetyl-CoA C-acyltransferase (dodecanoyl-CoA) (r)
   acetyl-CoA(4-) + lauroyl-CoA(4-) <-> 3-oxotetradecanoyl-CoA(4-) + coenzyme A(4-)  (cytosol)
   Genes: KGFGGBIC_01472 or KGFGGBIC_04722

27. acetyl-CoA C-acetyltransferase, EC 2.3.1.9
   2 acetyl-CoA(4-) <-> acetoacetyl-CoA(4-) + coenzyme A(4-)  (cytosol)
   Genes: KGFGGBIC_01591 or KGFGGBIC_01472 or KGFGGBIC_04722

28. acetyl-CoA acyltransferase (hexadecanoyl-CoA), (r)
   3-oxooctadecanoyl-CoA(4-) + coenzyme A(4-) <-> acetyl-CoA(4-) + palmitoyl-CoA(4-)  (cytosol)
   Genes: KGFGGBIC_01472 or KGFGGBIC_04722

29. acetyl-CoA:oxalate CoA-transferase
   acetyl-CoA(4-) + oxalate(2-) <-> acetate + oxalyl-CoA(5-)  (cytosol)
   Genes: KGFGGBIC_01458

Genes: KGFGGBIC_01473, KGFGGBIC_04721, KGFGGBIC_01497, KGFGGBIC_00444, KGFGGBIC_00443, KGFGGBIC_03878, KGFGGBIC_01472, KGFGGBIC_04722, KGFGGBIC_01591, KGFGGBIC_01458

Subsystem: Membrane Lipid Metabolism